Drug metabolism - other enzymes in Gardnerella vaginalis
Subsystem of 2702.166 (emmamglass/Gardnerella_Pangenome), a genome-scale metabolic model of Gardnerella vaginalis. It holds 6 reactions and 5 genes.
The model file names no subsystems; reactions are grouped by the subsystem or pathway that their identifiers have in BiGG, VMH, KEGG or MetaCyc, so a group may be only a fragment of its pathway.
Identifiers like atm:ANT_25940 are KEGG genes, often of other species, which seem to stand in for this genome's matching genes.

- Ribose 1-phosphate + 5-FU -> 5-Fluorouridine + Phosphate in the cytosol. 5-fluorouridine:phosphate alpha-D-ribosyltransferase (EC 2.4.2.3), encoded by atm:ANT_25940.
- 6-Methylmercaptopurine + PRPP <-> 6-Methylthioinosine-5'-monophosphate + PPi + H+ in the cytosol. 6-Methylthiopurine 5'-Monophosphate Ribonucleotide:Diphosphate Phospho-D-Ribosyltransferase (EC 2.4.2.8), encoded by gvg:HMPREF0421_20441.
- Mercaptopurine + PRPP <-> 6-Thioinosine 5'-monophosphate + PPi + H+ in the cytosol. 6-Thioinosine 5'-Monophosphate:Diphosphate Phospho-D-Ribosyltransferase (EC 2.4.2.8), encoded by gvg:HMPREF0421_20441.
- H2O + NAD + 6-Thioinosine 5'-monophosphate <-> 6-Thioxanthine 5'-monophosphate + NADH + H+ in the cytosol. 6-thioinosine 5'-monophosphate:NAD+ oxidoreductase (EC 1.1.1.205), encoded by gvh:HMPREF9231_0768 or gvg:HMPREF0421_20943.
- 6-Thioxanthine 5'-monophosphate + H2O + ATP + L-Glutamine <-> 6-Thioguanosine monophosphate + PPi + AMP + L-Glutamate + 3 H+ in the cytosol. 6-Thioxanthine 5'-Monophosphate:L-Glutamine Amido-Ligase (Amp-Forming) (EC 6.3.5.2), encoded by gvh:HMPREF9231_0973.
- Thioguanine + PRPP <-> 6-Thioguanosine monophosphate + PPi + H+ in the cytosol. 6-Thioguanosine Monophosphate:Diphosphate Phospho-D-Ribosyltransferase (EC 2.4.2.8), encoded by gvg:HMPREF0421_20441.

Genes: atm:ANT_25940, gvg:HMPREF0421_20441, gvh:HMPREF9231_0973, gvh:HMPREF9231_0768, gvg:HMPREF0421_20943